Microbial metabolism in diverse environments - Exiguobacterium alkaliphilum
KEGG pathway eap01120
Organism: Exiguobacterium alkaliphilum (Prokaryotes > Bacteria > Bacilli > Exiguobacterium)
Genes are placed on KEGG's reference pathway by orthology. The organism may not use every step.
Class: Pathway map

## Pentose phosphate pathway, non-oxidative phase, fructose-6P => ribose-5P (module M00007, complete in this genome)
Step 1: D-Fructose 6-phosphate + D-Glyceraldehyde 3-phosphate <=> D-Erythrose 4-phosphate + D-Xylulose 5-phosphate (R01067, EC 2.2.1.1). Catalysed by transketolase: tkt (KB235_08415).
Step 2: D-Erythrose 4-phosphate + D-Fructose 6-phosphate <=> Sedoheptulose 7-phosphate + D-Glyceraldehyde 3-phosphate. Sedoheptulose 7-phosphate + D-Glyceraldehyde 3-phosphate <=> D-Erythrose 4-phosphate + D-Fructose 6-phosphate (R08575, EC 2.2.1.2). Catalysed by transaldolase: fsa (KB235_03805).
Step 3: Sedoheptulose 7-phosphate + D-Glyceraldehyde 3-phosphate <=> D-Ribose 5-phosphate + D-Xylulose 5-phosphate (R01641, EC 2.2.1.1). Catalysed by transketolase: tkt.
Step 4: D-Xylulose 5-phosphate <=> D-Ribulose 5-phosphate. D-Ribulose 5-phosphate <=> D-Xylulose 5-phosphate (R01529, EC 5.1.3.1). Catalysed by ribulose-phosphate 3-epimerase: KB235_11060.
Step 5: D-Ribulose 5-phosphate <=> D-Ribose 5-phosphate. D-Ribose 5-phosphate <=> D-Ribulose 5-phosphate (R01056, EC 5.3.1.6). Catalysed by ribose 5-phosphate isomerase B: rpiB (KB235_03880).

## Phosphate acetyltransferase-acetate kinase pathway, acetyl-CoA => acetate (module M00579, complete in this genome)
Step 1: Acetyl-CoA <=> Acetyl phosphate. Acetyl-CoA + Orthophosphate <=> CoA + Acetyl phosphate (R00230, EC 2.3.1.8). Catalysed by phosphate acetyltransferase: pta (KB235_03325).
Step 2: Acetyl phosphate <=> Acetate. ATP + Acetate <=> ADP + Acetyl phosphate (R00315, EC 2.7.2.1). Catalysed by acetate kinase: KB235_07015.

## Reductive pentose phosphate cycle (Calvin cycle) (module M00165, partly present)
Step 1: CO2 + D-Ribulose 1,5-bisphosphate <=> 3-Phospho-D-glycerate. Reaction R00024. No gene is listed for this step.
Step 2: 3-Phospho-D-glycerate <=> 3-Phospho-D-glyceroyl phosphate. ATP + 3-Phospho-D-glycerate <=> ADP + 3-Phospho-D-glyceroyl phosphate (R01512, EC 2.7.2.3). Catalysed by phosphoglycerate kinase: KB235_06230.
Step 3: 3-Phospho-D-glyceroyl phosphate <=> D-Glyceraldehyde 3-phosphate. D-Glyceraldehyde 3-phosphate + Orthophosphate + NAD+ <=> 3-Phospho-D-glyceroyl phosphate + NADH + H+ (R01061, EC 1.2.1.12, 1.2.1.59). Catalysed by glyceraldehyde 3-phosphate dehydrogenase (phosphorylating): gap (KB235_06225); glyceraldehyde-3-phosphate dehydrogenase (NAD(P)+) (phosphorylating): KB235_07145. Alternatively: D-Glyceraldehyde 3-phosphate + Orthophosphate + NADP+ <=> 3-Phospho-D-glyceroyl phosphate + NADPH + H+ (R01063, EC 1.2.1.59). Catalysed by glyceraldehyde-3-phosphate dehydrogenase (NAD(P)+) (phosphorylating): KB235_07145.
Step 4: D-Glyceraldehyde 3-phosphate <=> Glycerone phosphate (R01015, EC 5.3.1.1). Catalysed by triosephosphate isomerase (TIM): KB235_06235.
Step 5: D-Glyceraldehyde 3-phosphate + Glycerone phosphate <=> D-Fructose 1,6-bisphosphate. Reaction R01068. No gene is listed for this step.
Step 6: D-Fructose 1,6-bisphosphate <=> D-Fructose 6-phosphate. D-Fructose 1,6-bisphosphate + H2O <=> D-Fructose 6-phosphate + Orthophosphate (R00762, EC 3.1.3.11). Catalysed by fructose-1,6-bisphosphatase II: glpX (KB235_03815), glpX (KB235_06530).
Step 7: D-Fructose 6-phosphate + D-Glyceraldehyde 3-phosphate <=> D-Erythrose 4-phosphate + D-Xylulose 5-phosphate. Reaction R01067 (tkt), as in step 1 of module M00007.
Step 8: D-Erythrose 4-phosphate + Glycerone phosphate <=> Sedoheptulose 1,7-bisphosphate. Reaction R01829. No gene is listed for this step.
Step 9: From the product of step 7: D-Erythrose 4-phosphate + D-Fructose 6-phosphate <=> Sedoheptulose 7-phosphate + D-Glyceraldehyde 3-phosphate. Reaction R08575 (fsa), as in step 2 of module M00007.
Step 10: From the product of step 8: Sedoheptulose 1,7-bisphosphate <=> Sedoheptulose 7-phosphate. Reaction R01845. No gene is listed for this step.
Step 11: Sedoheptulose 7-phosphate + D-Glyceraldehyde 3-phosphate <=> D-Ribose 5-phosphate + D-Xylulose 5-phosphate. Reaction R01641 (tkt), as in step 3 of module M00007.
Step 12: D-Ribose 5-phosphate <=> D-Ribulose 5-phosphate. Reaction R01056 (rpiB), as in step 5 of module M00007.
Step 13: From the product of step 11: D-Xylulose 5-phosphate <=> D-Ribulose 5-phosphate. Reaction R01529 (KB235_11060), as in step 4 of module M00007.
Step 14: D-Ribulose 5-phosphate <=> D-Ribulose 1,5-bisphosphate. Reaction R01523. No gene is listed for this step.

## Pentose phosphate pathway (Pentose phosphate cycle) (module M00004, partly present)
Step 1: beta-D-Glucose 6-phosphate <=> D-Glucono-1,5-lactone 6-phosphate. Reaction R02736 or R10907. No gene is listed for this step.
Step 2: D-Glucono-1,5-lactone 6-phosphate <=> 6-Phospho-D-gluconate. Reaction R02035. No gene is listed for this step.
Step 3: 6-Phospho-D-gluconate <=> D-Ribulose 5-phosphate. 6-Phospho-D-gluconate + NADP+ <=> D-Ribulose 5-phosphate + CO2 + NADPH + H+ (R01528, EC 1.1.1.44). Catalysed by 6-phosphogluconate dehydrogenase: gnd (KB235_04490), gnd (KB235_04580). Alternatively: 6-Phospho-D-gluconate + NAD+ <=> D-Ribulose 5-phosphate + CO2 + NADH + H+ (R10221, EC 1.1.1.343). Catalysed by 6-phosphogluconate dehydrogenase: gnd.
Step 4: D-Ribulose 5-phosphate <=> D-Xylulose 5-phosphate. Reaction R01529 (KB235_11060), as in step 4 of module M00007.
Step 5: From the product of step 3: D-Ribulose 5-phosphate <=> D-Ribose 5-phosphate. Reaction R01056 (rpiB), as in step 5 of module M00007.
Step 6: D-Ribose 5-phosphate + D-Xylulose 5-phosphate <=> Sedoheptulose 7-phosphate + D-Glyceraldehyde 3-phosphate. Reaction R01641 (tkt), as in step 3 of module M00007.
Step 7: Sedoheptulose 7-phosphate + D-Glyceraldehyde 3-phosphate <=> D-Erythrose 4-phosphate + D-Fructose 6-phosphate. Reaction R08575 (fsa), as in step 2 of module M00007.
Step 8: D-Erythrose 4-phosphate + D-Xylulose 5-phosphate <=> D-Fructose 6-phosphate + D-Glyceraldehyde 3-phosphate. Reaction R01067 (tkt), as in step 1 of module M00007.
Step 9: D-Fructose 6-phosphate <=> alpha-D-Glucose 6-phosphate. alpha-D-Glucose 6-phosphate <=> D-Fructose 6-phosphate (R13199, EC 5.3.1.9). Catalysed by glucose-6-phosphate isomerase: KB235_06715.
Step 10: alpha-D-Glucose 6-phosphate <=> beta-D-Glucose 6-phosphate (R02739, EC 5.3.1.9). Catalysed by glucose-6-phosphate isomerase: KB235_06715.

## Reductive citrate cycle (Arnon-Buchanan cycle) (module M00173, partly present)
Step 1: Acetyl-CoA <=> Pyruvate. Reaction R01196 or R10866. No gene is listed for this step.
Step 2: Pyruvate <=> Phosphoenolpyruvate. Reaction R00199 or R00206. No gene is listed for this step.
Step 3: Phosphoenolpyruvate <=> Oxaloacetate. Reaction R00345. No gene is listed for this step.
- Alternative to steps 2-3: Pyruvate <=> Oxaloacetate. ATP + Pyruvate + HCO3- <=> ADP + Orthophosphate + Oxaloacetate (R00344, EC 6.4.1.1). Catalysed by pyruvate carboxylase: KB235_11400.
Step 4: Oxaloacetate <=> (S)-Malate. (S)-Malate + NAD+ <=> Oxaloacetate + NADH + H+ (R00342, EC 1.1.1.37). Catalysed by malate dehydrogenase: mdh (KB235_07110).
Step 5: (S)-Malate <=> Fumarate. (S)-Malate <=> Fumarate + H2O (R01082, EC 4.2.1.2). Catalysed by fumarate hydratase, class II: fumC (KB235_09925).
Step 6: Fumarate <=> Succinate. Quinone + Succinate <=> Hydroquinone + Fumarate (R02164, EC 1.3.5.1). Catalysed by succinate dehydrogenase flavoprotein subunit: sdhA (KB235_12315); succinate dehydrogenase iron-sulfur subunit: sdhB (KB235_12310); succinate dehydrogenase cytochrome b subunit: KB235_12320.
Step 7: Succinate <=> Succinyl-CoA. ATP + Succinate + CoA <=> ADP + Orthophosphate + Succinyl-CoA (R00405, EC 6.2.1.5). Catalysed by succinyl-CoA synthetase alpha subunit: sucD (KB235_10910); succinyl-CoA synthetase beta subunit: sucC (KB235_10915).
Step 8: Succinyl-CoA <=> 2-Oxoglutarate. Reaction R01197. No gene is listed for this step.
Step 9: 2-Oxoglutarate <=> Isocitrate. Isocitrate + NADP+ <=> 2-Oxoglutarate + CO2 + NADPH + H+ (R00267, EC 1.1.1.42). Catalysed by isocitrate dehydrogenase: icd (KB235_07105).
Step 10: Isocitrate <=> cis-Aconitate. Isocitrate <=> cis-Aconitate + H2O (R01900, EC 4.2.1.3). Catalysed by aconitate hydratase: acnA (KB235_08470).
Step 11: cis-Aconitate <=> Citrate. Citrate <=> cis-Aconitate + H2O (R01325, EC 4.2.1.3). Catalysed by aconitate hydratase: acnA.
Step 12: Citrate <=> (3S)-Citryl-CoA. Reaction R01322. No gene is listed for this step.
Step 13: (3S)-Citryl-CoA <=> Oxaloacetate + Acetyl-CoA. Reaction R00354. No gene is listed for this step.

## Methylcitrate cycle (module M00982, partly present)
Step 1: Oxaloacetate + Propanoyl-CoA <=> 2-Methylcitrate. 2-Methylcitrate + CoA <=> Propanoyl-CoA + Oxaloacetate + H2O (R00931, EC 2.3.3.5). Catalysed by 2-methylcitrate synthase: citZ (KB235_07100).
Step 2: 2-Methylcitrate <=> 2-Methyl-trans-aconitate. Reaction R11263. No gene is listed for this step.
Step 3: 2-Methyl-trans-aconitate <=> (Z)-But-2-ene-1,2,3-tricarboxylate. Reaction R11264. No gene is listed for this step.
Step 4: (Z)-But-2-ene-1,2,3-tricarboxylate <=> (2S,3R)-3-Hydroxybutane-1,2,3-tricarboxylate. (2S,3R)-3-Hydroxybutane-1,2,3-tricarboxylate <=> (Z)-But-2-ene-1,2,3-tricarboxylate + H2O (R04425, EC 4.2.1.99). Catalysed by aconitate hydratase A / 2-methylisocitrate dehydratase: acnA.
Step 5: (2S,3R)-3-Hydroxybutane-1,2,3-tricarboxylate <=> Succinate. (2S,3R)-3-Hydroxybutane-1,2,3-tricarboxylate <=> Pyruvate + Succinate (R00409, EC 4.1.3.30). Catalysed by isocitrate/methylisocitrate lyase: aceA (KB235_00835).
Step 6: Succinate <=> Fumarate. Reaction R02164 (sdhA, sdhB, KB235_12320), as in step 6 of module M00173.
Step 7: Fumarate <=> (S)-Malate. Reaction R01082 (fumC), as in step 5 of module M00173.
Step 8: (S)-Malate <=> Oxaloacetate. Reaction R00342 (mdh), as in step 4 of module M00173. Alternatively: (S)-Malate + Quinone <=> Oxaloacetate + Hydroquinone (R00361, EC 1.1.5.4). Catalysed by malate dehydrogenase (quinone): mqo (KB235_01395).

## Further reactions
- Acetyl-CoA <=> Malonyl-CoA. ATP + Acetyl-CoA + HCO3- <=> ADP + Orthophosphate + Malonyl-CoA (R00742, EC 6.4.1.2). Catalysed by acetyl-CoA carboxylase, biotin carboxylase subunit: accC (KB235_07830); acetyl-CoA carboxylase carboxyl transferase subunit alpha: KB235_07080; acetyl-CoA carboxylase carboxyl transferase subunit beta: KB235_07075; acetyl-CoA carboxylase biotin carboxyl carrier protein: accB (KB235_07825).
- Propenoyl-CoA <=> Propanoyl-CoA. Propanoyl-CoA + NADP+ <=> Propenoyl-CoA + NADPH + H+ (R00919, EC 1.3.1.-). Catalysed by acrylyl-CoA reductase (NADPH): KB235_03125.
- (S)-Methylmalonyl-CoA <=> (R)-Methylmalonyl-CoA. (R)-Methylmalonyl-CoA <=> (S)-Methylmalonyl-CoA (R02765, EC 5.1.99.1). Catalysed by methylmalonyl-CoA/ethylmalonyl-CoA epimerase: KB235_13955.
- (S)-3-Hydroxybutanoyl-CoA <=> Acetoacetyl-CoA. (S)-3-Hydroxybutanoyl-CoA + NAD+ <=> Acetoacetyl-CoA + NADH + H+ (R01975, EC 1.1.1.35). Catalysed by 3-hydroxyacyl-CoA dehydrogenase: KB235_06370.
- Acetoacetyl-CoA <=> Acetyl-CoA. 2 Acetyl-CoA <=> CoA + Acetoacetyl-CoA (R00238, EC 2.3.1.16). Catalysed by acetyl-CoA acyltransferase: KB235_06375.
- Catechol <=> 2-Hydroxymuconate semialdehyde. Catechol + Oxygen <=> 2-Hydroxymuconate semialdehyde (R00816, EC 1.13.11.2). Catalysed by catechol 2,3-dioxygenase: KB235_00680.
- 2-Hydroxymuconate <=> gamma-Oxalocrotonate (R03966, EC 5.3.2.6). Catalysed by 4-oxalocrotonate tautomerase: KB235_03550.
- Acetaldehyde <=> Acetyl-CoA. Acetaldehyde + CoA + NAD+ <=> Acetyl-CoA + NADH + H+ (R00228, EC 1.2.1.10). Catalysed by acetaldehyde dehydrogenase / alcohol dehydrogenase: adhE (KB235_09840).
- 4-Methylcatechol <=> 2-Hydroxy-5-methyl-cis,cis-muconic semialdehyde. 4-Methylcatechol + Oxygen <=> 2-Hydroxy-5-methyl-cis,cis-muconic semialdehyde (R05295, EC 1.13.11.2). Catalysed by catechol 2,3-dioxygenase: KB235_00680.
- 2-Hydroxy-5-methyl-cis,cis-muconate <=> 2-Oxo-5-methyl-cis-muconate (R05389, EC 5.3.2.6). Catalysed by 4-oxalocrotonate tautomerase: KB235_03550.
- (2S)-Ethylmalonyl-CoA <=> (2R)-Ethylmalonyl-CoA (R09979, EC 5.1.99.1). Catalysed by methylmalonyl-CoA/ethylmalonyl-CoA epimerase: KB235_13955.
- Oxaloacetate + Acetyl-CoA <=> Citrate. Citrate + CoA <=> Acetyl-CoA + H2O + Oxaloacetate (R00351, EC 2.3.3.1, 2.3.3.5). Catalysed by citrate synthase: citZ.
- Isocitrate <=> Oxalosuccinate. Isocitrate + NADP+ <=> Oxalosuccinate + NADPH + H+ (R01899, EC 1.1.1.42). Catalysed by isocitrate dehydrogenase: icd.
- Oxalosuccinate <=> 2-Oxoglutarate. Oxalosuccinate <=> 2-Oxoglutarate + CO2 (R00268, EC 1.1.1.42). Catalysed by isocitrate dehydrogenase: icd.
- 2-Oxoglutarate <=> L-Glutamate. L-Glutamate + NADP+ + H2O <=> 2-Oxoglutarate + Ammonia + NADPH + H+ (R00248, EC 1.4.1.13). Catalysed by glutamate synthase (NADPH) large chain: gltB (KB235_09865); glutamate synthase (NADPH) small chain: KB235_09860.
- 5-Oxopentanoate <=> Glutarate. 5-Oxopentanoate + NAD+ + H2O <=> Glutarate + NADH + H+ (R02401, EC 1.2.1.20). Catalysed by succinate-semialdehyde dehydrogenase / glutarate-semialdehyde dehydrogenase: KB235_03250.
- Glycine <=> L-Serine. 5,10-Methylenetetrahydrofolate + Glycine + H2O <=> Tetrahydrofolate + L-Serine (R00945, EC 2.1.2.1). Catalysed by glycine hydroxymethyltransferase: KB235_03895.
- Hydroxypyruvate <=> D-Glycerate. D-Glycerate + NAD+ <=> Hydroxypyruvate + NADH + H+ (R01388, EC 1.1.1.26). Catalysed by glyoxylate reductase: KB235_01070.
- D-Glycerate <=> 2-Phospho-D-glycerate. D-Glycerate + ATP <=> 2-Phospho-D-glycerate + ADP (R08572, EC 2.7.1.165). Catalysed by glycerate 2-kinase: KB235_04070.
- 2-Phospho-D-glycerate <=> Phosphoenolpyruvate. 2-Phospho-D-glycerate <=> Phosphoenolpyruvate + H2O (R00658, EC 4.2.1.11). Catalysed by enolase 1/2/3: eno (KB235_06245).
- 2-(1,2-Epoxy-1,2-dihydrophenyl)acetyl-CoA <=> 2-Oxepin-2(3H)-ylideneacetyl-CoA (R09837, EC 5.3.3.18). Catalysed by 2-(1,2-epoxy-1,2-dihydrophenyl)acetyl-CoA isomerase: KB235_12875.
- 3-Oxo-5,6-dehydrosuberyl-CoA <=> 5-Carboxy-2-pentenoyl-CoA. 3-Oxo-5,6-dehydrosuberyl-CoA + CoA <=> 5-Carboxy-2-pentenoyl-CoA + Acetyl-CoA (R09839, EC 2.3.1.223). Catalysed by 2-(1,2-epoxy-1,2-dihydrophenyl)acetyl-CoA isomerase: KB235_12875.
- 3-Oxoadipyl-CoA <=> Succinyl-CoA. Succinyl-CoA + Acetyl-CoA <=> CoA + 3-Oxoadipyl-CoA (R00829, EC 2.3.1.16). Catalysed by acetyl-CoA acyltransferase: KB235_06375.
- Acetate <=> Acetyl-CoA. ATP + Acetate + CoA <=> AMP + Diphosphate + Acetyl-CoA (R00235, EC 6.2.1.1). Catalysed by acetyl-CoA synthetase: acsA (KB235_06960).
- Formate + Tetrahydrofolate <=> 10-Formyltetrahydrofolate. Tetrahydrofolate + Formate + ATP <=> ADP + Orthophosphate + 10-Formyltetrahydrofolate (R00943, EC 6.3.4.3). Catalysed by formate--tetrahydrofolate ligase: KB235_13860.
- 10-Formyltetrahydrofolate <=> 5,10-Methenyltetrahydrofolate. 5,10-Methenyltetrahydrofolate + H2O <=> 10-Formyltetrahydrofolate + H+ (R01655, EC 3.5.4.9). Catalysed by methylenetetrahydrofolate dehydrogenase (NADP+) / methenyltetrahydrofolate cyclohydrolase: folD (KB235_07840).
- 5,10-Methenyltetrahydrofolate <=> 5,10-Methylenetetrahydrofolate. 5,10-Methylenetetrahydrofolate + NADP+ <=> 5,10-Methenyltetrahydrofolate + NADPH (R01220, EC 1.5.1.5). Catalysed by methylenetetrahydrofolate dehydrogenase (NADP+) / methenyltetrahydrofolate cyclohydrolase: folD.
- (2R)-3-Sulfolactate <=> 3-Sulfopyruvate. (2R)-3-Sulfolactate + NAD+ <=> 3-Sulfopyruvate + NADH + H+ (R07136, EC 1.1.1.37). Catalysed by malate dehydrogenase: mdh.
- L-Aspartate <=> 4-Phospho-L-aspartate. ATP + L-Aspartate <=> ADP + 4-Phospho-L-aspartate (R00480, EC 2.7.2.4). Catalysed by aspartate kinase: KB235_14195.
- 4-Phospho-L-aspartate <=> L-Aspartate 4-semialdehyde. L-Aspartate 4-semialdehyde + Orthophosphate + NADP+ <=> 4-Phospho-L-aspartate + NADPH + H+ (R02291, EC 1.2.1.11). Catalysed by aspartate-semialdehyde dehydrogenase: KB235_14190.
- Ascorbate <=> L-Ascorbate 6-phosphate. Protein N(pi)-phospho-L-histidine + Ascorbate <=> Protein histidine + L-Ascorbate 6-phosphate (R07671, EC 2.7.1.194). Catalysed by ascorbate PTS system EIIB component: KB235_11615; ascorbate PTS system EIIC component: KB235_11610.
- D-Fructose 6-phosphate <=> D-Fructose 1,6-bisphosphate. ATP + D-Fructose 6-phosphate <=> ADP + D-Fructose 1,6-bisphosphate (R00756, EC 2.7.1.11). Catalysed by 6-phosphofructokinase 1: pfkA (KB235_07085).
- Oxaloacetate <=> Phosphoenolpyruvate. ATP + Oxaloacetate <=> ADP + Phosphoenolpyruvate + CO2 (R00341, EC 4.1.1.49). Catalysed by phosphoenolpyruvate carboxykinase (ATP): pckA (KB235_06730).
- Thiosulfate <=> Tetrathionate. 2 Thiosulfate + Decylubiquinone <=> Tetrathionate + Decylubiquinol (R07177, EC 1.8.5.2). Catalysed by thiosulfate dehydrogenase (quinone) large subunit: KB235_00710.
- Acetaldehyde <=> Acetate. Acetaldehyde + NAD+ + H2O <=> Acetate + NADH + H+ (R00710, EC 1.2.1.3). Catalysed by aldehyde dehydrogenase (NAD+): KB235_13785.
- Glycolate <=> Glyoxylate. Glycolate + Oxygen <=> Glyoxylate + Hydrogen peroxide (R00475, EC 1.1.3.15). Catalysed by glycolate dehydrogenase iron-sulfur subunit: KB235_03955.
- Glycolate <=> Glyoxylate. Glycolate + Acceptor <=> Glyoxylate + Reduced acceptor (R00476, EC 1.1.99.14). Catalysed by glycolate dehydrogenase iron-sulfur subunit: KB235_03955.
- Glycolate <=> Glyoxylate. Glycolate + NAD+ <=> Glyoxylate + NADH + H+ (R00717, EC 1.1.1.26). Catalysed by glyoxylate reductase: KB235_01070.
- (S)-Malate <=> Glyoxylate. (S)-Malate + CoA <=> Acetyl-CoA + H2O + Glyoxylate (R00472, EC 2.3.3.9). Catalysed by malate synthase: KB235_00845.
- Pyruvate <=> Phosphoenolpyruvate. ATP + Pyruvate <=> ADP + Phosphoenolpyruvate (R00200, EC 2.7.1.40). Catalysed by pyruvate kinase: pyk (KB235_07090).
- Pyruvate <=> Acetyl-CoA. Pyruvate + CoA + NAD+ <=> Acetyl-CoA + CO2 + NADH + H+ (R00209, EC 1.2.1.104). Catalysed by pyruvate dehydrogenase E1 component subunit alpha: pdhA (KB235_11500); pyruvate dehydrogenase E1 component subunit beta: KB235_11495; dihydrolipoyl dehydrogenase: lpdA (KB235_07910), lpdA (KB235_11485); pyruvate dehydrogenase E2 component (dihydrolipoyllysine-residue acetyltransferase): KB235_11490.
- Pyruvate <=> Acetyl-CoA. Acetyl-CoA + Formate <=> CoA + Pyruvate (R00212, EC 2.3.1.54). Catalysed by formate C-acetyltransferase: pflB (KB235_13720).
- Succinate semialdehyde <=> Succinate. Succinate semialdehyde + NAD+ + H2O <=> Succinate + NADH + H+ (R00713, EC 1.2.1.16). Catalysed by succinate-semialdehyde dehydrogenase / glutarate-semialdehyde dehydrogenase: KB235_03250.
- Succinate semialdehyde <=> Succinate. Succinate semialdehyde + NADP+ + H2O <=> Succinate + NADPH + H+ (R00714, EC 1.2.1.16, 1.2.1.79). Catalysed by succinate-semialdehyde dehydrogenase / glutarate-semialdehyde dehydrogenase: KB235_03250.
- L-Glutamate <=> L-Glutamine. 2 L-Glutamate + NADP+ <=> L-Glutamine + 2-Oxoglutarate + NADPH + H+ (R00114, EC 1.4.1.13). Catalysed by glutamate synthase (NADPH) large chain: gltB; glutamate synthase (NADPH) small chain: KB235_09860.
- L-Glutamate <=> 2-Oxoglutarate. L-Glutamate + NAD+ + H2O <=> 2-Oxoglutarate + Ammonia + NADH + H+ (R00243, EC 1.4.1.2). Catalysed by glutamate dehydrogenase: KB235_10520.
- 2-Oxoglutarate <=> Succinyl-CoA. 2-Oxoglutarate + CoA + NAD+ <=> Succinyl-CoA + CO2 + NADH + H+ (R08549, EC 1.2.1.105). Catalysed by 2-oxoglutarate dehydrogenase E1 component: KB235_12665; dihydrolipoyl dehydrogenase: lpdA; 2-oxoglutarate dehydrogenase E2 component (dihydrolipoamide succinyltransferase): odhB (KB235_12660).
- L-Glutamyl-tRNA(Glu) <=> (S)-4-Amino-5-oxopentanoate. L-Glutamyl-tRNA(Glu) + NADPH + H+ <=> (S)-4-Amino-5-oxopentanoate + tRNA(Glu) + NADP+ (R04109, EC 1.2.1.70). Catalysed by glutamyl-tRNA reductase: KB235_12245.
- (S)-4-Amino-5-oxopentanoate <=> 5-Aminolevulinate. 5-Aminolevulinate <=> (S)-4-Amino-5-oxopentanoate (R02272, EC 5.4.3.8). Catalysed by glutamate-1-semialdehyde 2,1-aminomutase: hemL (KB235_12225), KB235_13335.
- 5-Aminolevulinate <=> Porphobilinogen. 2 5-Aminolevulinate <=> Porphobilinogen + 2 H2O (R00036, EC 4.2.1.24). Catalysed by porphobilinogen synthase: hemB (KB235_12230).
- Porphobilinogen <=> Hydroxymethylbilane. 4 Porphobilinogen + H2O <=> Hydroxymethylbilane + 4 Ammonia (R00084, EC 2.5.1.61). Catalysed by hydroxymethylbilane synthase: hemC (KB235_12240).
- Hydroxymethylbilane <=> Uroporphyrinogen III. Hydroxymethylbilane <=> Uroporphyrinogen III + H2O (R03165, EC 4.2.1.75). Catalysed by uroporphyrinogen-III synthase: KB235_12235.
- Isocitrate <=> Glyoxylate. Isocitrate <=> Succinate + Glyoxylate (R00479, EC 4.1.3.1). Catalysed by isocitrate/methylisocitrate lyase: aceA.
- 3-Phospho-D-glycerate <=> 3-Phosphonooxypyruvate. 3-Phospho-D-glycerate + NAD+ <=> 3-Phosphonooxypyruvate + NADH + H+ (R01513, EC 1.1.1.95). Catalysed by D-3-phosphoglycerate dehydrogenase / 2-oxoglutarate reductase: KB235_07320.
- D-Glyceraldehyde 3-phosphate <=> 3-Phospho-D-glycerate. D-Glyceraldehyde 3-phosphate + NADP+ + H2O <=> 3-Phospho-D-glycerate + NADPH + H+ (R01058, EC 1.2.1.9). Catalysed by glyceraldehyde-3-phosphate dehydrogenase (NADP+): KB235_08090.
- Glycerone phosphate <=> Methylglyoxal. Glycerone phosphate <=> Methylglyoxal + Orthophosphate (R01016, EC 4.2.3.3). Catalysed by methylglyoxal synthase: KB235_01050.
- D-Ribose 5-phosphate <=> 5-Phospho-alpha-D-ribose 1-diphosphate. ATP + D-Ribose 5-phosphate <=> AMP + 5-Phospho-alpha-D-ribose 1-diphosphate (R01049, EC 2.7.6.1). Catalysed by ribose-phosphate pyrophosphokinase: KB235_02030.
- L-Serine <=> O-Acetyl-L-serine. L-Serine + Acetyl-CoA <=> O-Acetyl-L-serine + CoA (R00586, EC 2.3.1.30). Catalysed by serine O-acetyltransferase: cysE (KB235_02215).
- Hydrogen sulfide + O-Acetyl-L-serine <=> Acetate + L-Cysteine. O-Acetyl-L-serine + Hydrogen sulfide <=> L-Cysteine + Acetate (R00897, EC 2.5.1.47). Catalysed by cysteine synthase: cysK (KB235_02110).
- L-Serine <=> 5,10-Methylenetetrahydromethanopterin. L-Serine + 5,6,7,8-Tetrahydromethanopterin <=> 5,10-Methylenetetrahydromethanopterin + Glycine + H2O (R09099, EC 2.1.2.1). Catalysed by glycine hydroxymethyltransferase: KB235_03895.
- 2-Phospho-D-glycerate <=> 3-Phospho-D-glycerate (R01518, EC 5.4.2.11, 5.4.2.12). Catalysed by 2,3-bisphosphoglycerate-dependent phosphoglycerate mutase: KB235_01410, KB235_09250; 2,3-bisphosphoglycerate-independent phosphoglycerate mutase: gpmI (KB235_06240).
- alpha-D-Glucose 6-phosphate <=> beta-D-Fructose 6-phosphate (R02740, EC 5.3.1.9). Catalysed by glucose-6-phosphate isomerase: KB235_06715.
- 2,3-Dihydroxytoluene <=> 2-Hydroxy-6-keto-2,4-heptadienoate. 2,3-Dihydroxytoluene + Oxygen <=> 2-Hydroxy-6-keto-2,4-heptadienoate (R04089, EC 1.13.11.2). Catalysed by catechol 2,3-dioxygenase: KB235_00680.
- S-(Hydroxymethyl)glutathione <=> S-Formylglutathione. S-(Hydroxymethyl)glutathione + NAD+ <=> S-Formylglutathione + NADH + H+ (R06983, EC 1.1.1.284). Catalysed by S-(hydroxymethyl)glutathione dehydrogenase / alcohol dehydrogenase: KB235_12575.
- D-Gluconic acid <=> 6-Phospho-D-gluconate. ATP + D-Gluconic acid <=> ADP + 6-Phospho-D-gluconate (R01737, EC 2.7.1.12). Catalysed by gluconokinase: gntK (KB235_04480).
- L-Aspartate 4-semialdehyde <=> (2S,4S)-4-Hydroxy-2,3,4,5-tetrahydrodipicolinate. L-Aspartate 4-semialdehyde + Pyruvate <=> (2S,4S)-4-Hydroxy-2,3,4,5-tetrahydrodipicolinate + H2O (R10147, EC 4.3.3.7). Catalysed by 4-hydroxy-tetrahydrodipicolinate synthase: KB235_14185.
- 3-Hydroxypimeloyl-CoA <=> 3-Oxopimeloyl-CoA. 3-Hydroxypimeloyl-CoA + NAD+ <=> 3-Oxopimeloyl-CoA + NADH + H+ (R05305, EC 1.1.1.35). Catalysed by 3-hydroxyacyl-CoA dehydrogenase: KB235_06370.
- 3-Oxopimeloyl-CoA <=> Glutaryl-CoA. 3-Oxopimeloyl-CoA + CoA <=> Glutaryl-CoA + Acetyl-CoA (R05586, EC 2.3.1.16). Catalysed by acetyl-CoA acyltransferase: KB235_06375.
- Ammonia <=> L-Glutamine. ATP + L-Glutamate + Ammonia <=> ADP + Orthophosphate + L-Glutamine (R00253, EC 6.3.1.2). Catalysed by glutamine synthetase: glnA (KB235_08385), KB235_08920.
- Acrylic acid <=> Acrylamide. Acrylic acid + Ammonia <=> Acrylamide + H2O (R05551, EC 3.5.1.4). Catalysed by amidase: KB235_08675.
- 3'-Phosphoadenylyl sulfate <=> Adenylyl sulfate. 3'-Phosphoadenylyl sulfate + H2O <=> Adenylyl sulfate + Orthophosphate (R00508, EC 3.1.3.7). Catalysed by bifunctional oligoribonuclease and PAP phosphatase NrnA: KB235_07055.
- Thiosulfate <=> Sulfite. Thiosulfate + Cyanide ion <=> Sulfite + Thiocyanate (R01931, EC 2.8.1.1). Catalysed by thiosulfate/3-mercaptopyruvate sulfurtransferase: KB235_13165.
- Carbamoyl phosphate <=> Ammonia + CO2. ATP + Ammonia + HCO3- <=> ADP + Carbamoyl phosphate + H2O (R00150, EC 2.7.2.2). Catalysed by carbamate kinase: arcC (KB235_03180).
- D-Glucose 1-phosphate <=> UDP-glucose. UTP + D-Glucose 1-phosphate <=> Diphosphate + UDP-glucose (R00289, EC 2.7.7.9). Catalysed by UTP--glucose-1-phosphate uridylyltransferase: galU (KB235_04640), galU (KB235_06250).
- UDP-glucose <=> UDP-glucuronate. UDP-glucose + H2O + 2 NAD+ <=> UDP-glucuronate + 2 NADH + 2 H+ (R00286, EC 1.1.1.22). Catalysed by UDPglucose 6-dehydrogenase: KB235_04710, KB235_04945.
- Ethanol <=> Acetaldehyde. Ethanol + NAD+ <=> Acetaldehyde + NADH + H+ (R00754, EC 1.1.1.1). Catalysed by S-(hydroxymethyl)glutathione dehydrogenase / alcohol dehydrogenase: KB235_12575; acetaldehyde dehydrogenase / alcohol dehydrogenase: adhE.
- alpha-D-Glucose <=> beta-D-Glucose (R01602, EC 5.1.3.3). Catalysed by aldose 1-epimerase: KB235_04730.
- beta-D-Glucose <=> D-Glucono-1,5-lactone. beta-D-Glucose + NAD+ <=> D-Glucono-1,5-lactone + NADH + H+ (R01520, EC 1.1.1.47). Catalysed by glucose 1-dehydrogenase: KB235_00665.
- beta-D-Glucose <=> D-Glucono-1,5-lactone. beta-D-Glucose + NADP+ <=> D-Glucono-1,5-lactone + NADPH + H+ (R01521, EC 1.1.1.47). Catalysed by glucose 1-dehydrogenase: KB235_00665.
- beta-D-Glucose <=> beta-D-Glucose 6-phosphate. ATP + beta-D-Glucose <=> ADP + beta-D-Glucose 6-phosphate (R01600, EC 2.7.1.2). Catalysed by glucokinase: KB235_07695.
- alpha-D-Glucose <=> alpha-D-Glucose 6-phosphate. ATP + alpha-D-Glucose <=> ADP + alpha-D-Glucose 6-phosphate (R01786, EC 2.7.1.2). Catalysed by glucokinase: KB235_07695.
- D-Glucose 1-phosphate <=> alpha-D-Glucose 6-phosphate (R00959, EC 5.4.2.2). Catalysed by phosphoglucomutase: KB235_13160.
- Butanal <=> Butanoyl-CoA. Butanal + CoA + NAD+ <=> Butanoyl-CoA + NADH + H+ (R01172, EC 1.2.1.10). Catalysed by acetaldehyde dehydrogenase / alcohol dehydrogenase: adhE.
- 2-Deoxy-5-keto-D-gluconic acid 6-phosphate <=> Glycerone phosphate. 2-Deoxy-5-keto-D-gluconic acid 6-phosphate <=> 3-Oxopropanoate + Glycerone phosphate (R05378, EC 4.1.2.29). Catalysed by 6-phospho-5-dehydro-2-deoxy-D-gluconate aldolase: fba (KB235_03795).
- Benzoyl phosphate <=> Benzoate. Benzoyl phosphate + H2O <=> Benzoate + Orthophosphate (R01421, EC 3.6.1.7). Catalysed by acylphosphatase: KB235_06485.
- (S)-Lactate <=> Pyruvate. (S)-Lactate + NAD+ <=> Pyruvate + NADH + H+ (R00703, EC 1.1.1.27). Catalysed by L-lactate dehydrogenase: KB235_06475, KB235_07675.
- N-Succinyl-LL-2,6-diaminoheptanedioate <=> LL-2,6-Diaminoheptanedioate. N-Succinyl-LL-2,6-diaminoheptanedioate + H2O <=> Succinate + LL-2,6-Diaminoheptanedioate (R02734, EC 3.5.1.18). Catalysed by succinyl-diaminopimelate desuccinylase: pepV (KB235_06810).
- meso-2,6-Diaminoheptanedioate <=> L-Lysine. meso-2,6-Diaminoheptanedioate <=> L-Lysine + CO2 (R00451, EC 4.1.1.20). Catalysed by diaminopimelate decarboxylase: lysA (KB235_14160).
- D-Fructose <=> D-Fructose 1-phosphate. Protein N(pi)-phospho-L-histidine + D-Fructose <=> Protein histidine + D-Fructose 1-phosphate (R03232, EC 2.7.1.202). Catalysed by fructose PTS system EIIBC or EIIC component: KB235_09800.
- D-Allose 6-phosphate <=> D-Allulose 6-phosphate (R09030, EC 5.3.1.6). Catalysed by ribose 5-phosphate isomerase B: rpiB.
- 7-Methyl-3-oxo-6-octenoyl-CoA <=> 5-Methylhex-4-enoyl-CoA + Acetyl-CoA. 7-Methyl-3-oxo-6-octenoyl-CoA + CoA <=> 5-Methylhex-4-enoyl-CoA + Acetyl-CoA (R08091, EC 2.3.1.16). Catalysed by acetyl-CoA acyltransferase: KB235_06375.
- 5-Methyl-3-oxo-4-hexenoyl-CoA <=> 3-Methylcrotonyl-CoA. 5-Methyl-3-oxo-4-hexenoyl-CoA + CoA <=> 3-Methylcrotonyl-CoA + Acetyl-CoA (R08095, EC 2.3.1.16). Catalysed by acetyl-CoA acyltransferase: KB235_06375.
- O-Phospho-L-serine <=> 3-Phosphonooxypyruvate. O-Phospho-L-serine + 2-Oxoglutarate <=> 3-Phosphonooxypyruvate + L-Glutamate (R04173, EC 2.6.1.52). Catalysed by phosphoserine aminotransferase: serC (KB235_07315).
- 2,3,4,5-Tetrahydrodipicolinate <=> (2S,4S)-4-Hydroxy-2,3,4,5-tetrahydrodipicolinate. 2,3,4,5-Tetrahydrodipicolinate + NAD+ + H2O <=> (2S,4S)-4-Hydroxy-2,3,4,5-tetrahydrodipicolinate + NADH + H+ (R04198, EC 1.17.1.8). Catalysed by 4-hydroxy-tetrahydrodipicolinate reductase: KB235_14180.
- 2,3,4,5-Tetrahydrodipicolinate <=> (2S,4S)-4-Hydroxy-2,3,4,5-tetrahydrodipicolinate. 2,3,4,5-Tetrahydrodipicolinate + NADP+ + H2O <=> (2S,4S)-4-Hydroxy-2,3,4,5-tetrahydrodipicolinate + NADPH + H+ (R04199, EC 1.17.1.8). Catalysed by 4-hydroxy-tetrahydrodipicolinate reductase: KB235_14180.
- 2,3,4,5-Tetrahydrodipicolinate <=> N-Succinyl-2-L-amino-6-oxoheptanedioate. Succinyl-CoA + 2,3,4,5-Tetrahydrodipicolinate + H2O <=> CoA + N-Succinyl-2-L-amino-6-oxoheptanedioate (R04365, EC 2.3.1.117). Catalysed by 2,3,4,5-tetrahydropyridine-2,6-dicarboxylate N-succinyltransferase: dapD (KB235_14175).
- N-Succinyl-LL-2,6-diaminoheptanedioate <=> N-Succinyl-2-L-amino-6-oxoheptanedioate. N-Succinyl-LL-2,6-diaminoheptanedioate + 2-Oxoglutarate <=> N-Succinyl-2-L-amino-6-oxoheptanedioate + L-Glutamate (R04475, EC 2.6.1.17). Catalysed by acetylornithine/N-succinyldiaminopimelate aminotransferase: KB235_00130.
- 3-Sulfocatechol <=> 2-Hydroxymuconate. 3-Sulfocatechol + Oxygen + H2O <=> 2-Hydroxymuconate + Sulfite (R07795, EC 1.13.11.2). Catalysed by catechol 2,3-dioxygenase: KB235_00680.
- Chloroacetaldehyde <=> Chloroacetic acid. Chloroacetaldehyde + NAD+ + H2O <=> Chloroacetic acid + NADH + H+ (R05286, EC 1.2.1.3). Catalysed by aldehyde dehydrogenase (NAD+): KB235_13785.
- Chloroacetic acid <=> Glycolate. Chloroacetic acid + H2O <=> Glycolate + Hydrochloric acid (R05287, EC 3.8.1.2). Catalysed by 2-haloacid dehalogenase: KB235_02865, KB235_04395, KB235_15210.
- trans-3-Chloro-2-propene-1-ol <=> trans-3-Chloroallyl aldehyde. trans-3-Chloro-2-propene-1-ol + NAD+ <=> trans-3-Chloroallyl aldehyde + NADH + H+ (R05233, EC 1.1.1.1). Catalysed by S-(hydroxymethyl)glutathione dehydrogenase / alcohol dehydrogenase: KB235_12575; acetaldehyde dehydrogenase / alcohol dehydrogenase: adhE.
- trans-3-Chloroallyl aldehyde <=> trans-3-Chloroacrylic acid. trans-3-Chloroallyl aldehyde + H2O <=> trans-3-Chloroacrylic acid + 2 H+ (R05237, EC 1.2.1.3). Catalysed by aldehyde dehydrogenase (NAD+): KB235_13785.
- cis-3-Chloro-2-propene-1-ol <=> cis-3-Chloroallyl aldehyde. cis-3-Chloro-2-propene-1-ol + NAD+ <=> cis-3-Chloroallyl aldehyde + NADH + H+ (R05234, EC 1.1.1.1). Catalysed by S-(hydroxymethyl)glutathione dehydrogenase / alcohol dehydrogenase: KB235_12575; acetaldehyde dehydrogenase / alcohol dehydrogenase: adhE.
- cis-3-Chloroallyl aldehyde <=> cis-3-Chloroacrylic acid. cis-3-Chloroallyl aldehyde + H2O <=> cis-3-Chloroacrylic acid + 2 H+ (R05238, EC 1.2.1.3). Catalysed by aldehyde dehydrogenase (NAD+): KB235_13785.
- 3-Vinylcatechol <=> 2-Hydroxy-6-oxoocta-2,4,7-trienoate. 3-Vinylcatechol + Oxygen <=> 2-Hydroxy-6-oxoocta-2,4,7-trienoate (R05404, EC 1.13.11.2). Catalysed by catechol 2,3-dioxygenase: KB235_00680.
- Benzoylacetyl-CoA <=> Benzoyl-CoA. Benzoylacetyl-CoA + CoA <=> Benzoyl-CoA + Acetyl-CoA (R05506, EC 2.3.1.16). Catalysed by acetyl-CoA acyltransferase: KB235_06375.
- 4-Chlorocatechol <=> 5-Chloro-2-hydroxymuconic semialdehyde. 4-Chlorocatechol + Oxygen <=> 5-Chloro-2-hydroxymuconic semialdehyde (R05406, EC 1.13.11.2). Catalysed by catechol 2,3-dioxygenase: KB235_00680.
- 1-Hydroxymethylnaphthalene <=> 1-Naphthaldehyde. 1-Hydroxymethylnaphthalene + NAD+ <=> 1-Naphthaldehyde + NADH + H+ (R06917, EC 1.1.1.1). Catalysed by S-(hydroxymethyl)glutathione dehydrogenase / alcohol dehydrogenase: KB235_12575; acetaldehyde dehydrogenase / alcohol dehydrogenase: adhE.
- (2-Naphthyl)methanol <=> 2-Naphthaldehyde. (2-Naphthyl)methanol + NAD+ <=> 2-Naphthaldehyde + NADH + H+ (R06927, EC 1.1.1.1). Catalysed by S-(hydroxymethyl)glutathione dehydrogenase / alcohol dehydrogenase: KB235_12575; acetaldehyde dehydrogenase / alcohol dehydrogenase: adhE.
- 2-Phenylacetamide <=> Phenylacetic acid. 2-Phenylacetamide + H2O <=> Phenylacetic acid + Ammonia (R02540, EC 3.5.1.4). Catalysed by amidase: KB235_08675.
- Benzamide <=> Benzoate. Benzamide + H2O <=> Benzoate + Ammonia (R05590, EC 3.5.1.4). Catalysed by amidase: KB235_08675.
- scyllo-Inositol <=> 2,4,6/3,5-Pentahydroxycyclohexanone. scyllo-Inositol + NADP+ <=> 2,4,6/3,5-Pentahydroxycyclohexanone + NADPH + H+ (R09954, EC 1.1.1.-). Catalysed by scyllo-inositol 2-dehydrogenase (NADP+): KB235_09260.
- 3,24-Dioxocholest-4-en-26-oyl-CoA <=> 3-Oxochol-4-en-24-oyl-CoA. 3,24-Dioxocholest-4-en-26-oyl-CoA + CoA <=> 3-Oxochol-4-en-24-oyl-CoA + Propanoyl-CoA (R13467, EC 2.3.1.16). Catalysed by acetyl-CoA acyltransferase: KB235_06375.
- 3,22-Dioxochol-4-en-24-oyl-CoA <=> 3-Oxopregnene-20-carboxyl-CoA. 3,22-Dioxochol-4-en-24-oyl-CoA + CoA <=> 3-Oxopregnene-20-carboxyl-CoA + Acetyl-CoA (R13471, EC 2.3.1.16). Catalysed by acetyl-CoA acyltransferase: KB235_06375.
- 3-[(3aS,4S,5R,7aS)-5-Hydroxy-7a-methyl-1-oxooctahydro-1H-inden-4-yl]-3-oxopropanoyl-CoA <=> (3aS,4S,5R,7aS)-5-Hydroxy-7a-methyl-1-oxooctahydro-1H-indene-4-carboxyl-CoA + Acetyl-CoA. 3-[(3aS,4S,5R,7aS)-5-Hydroxy-7a-methyl-1-oxooctahydro-1H-inden-4-yl]-3-oxopropanoyl-CoA + CoA <=> (3aS,4S,5R,7aS)-5-Hydroxy-7a-methyl-1-oxooctahydro-1H-indene-4-carboxyl-CoA + Acetyl-CoA (R13479, EC 2.3.1.16). Catalysed by acetyl-CoA acyltransferase: KB235_06375.
- 9-Carboxy-6-methyl-3,7-dioxononanoyl-CoA <=> 7-Carboxy-4-methyl-5-oxoheptanoyl-CoA. 9-Carboxy-6-methyl-3,7-dioxononanoyl-CoA + CoA <=> 7-Carboxy-4-methyl-5-oxoheptanoyl-CoA + Acetyl-CoA (R13483, EC 2.3.1.16). Catalysed by acetyl-CoA acyltransferase: KB235_06375.

## Modules complete in this genome
- Pentose phosphate pathway, non-oxidative phase, fructose-6P => ribose-5P (M00007)
- Phosphate acetyltransferase-acetate kinase pathway, acetyl-CoA => acetate (M00579)
